Heme synthesis in Bifidobacterium dentium JCVIHMP022
Subsystem of AGORA2 Bifidobacterium dentium JCVIHMP022, a genome-scale metabolic model of Bifidobacterium dentium JCVIHMP022, version 2.01. It holds 7 reactions and 1 gene.

- Fe2+ + Protoporphyrin → 2 proton + Protoheme in the cytosol. Ferrochelatase, Cytosol, no gene assigned.
- L-Glutamate 1-semialdehyde ⇌ 5-Amino-4-oxopentanoate in the cytosol. glutamate-1-semialdehyde aminotransferase (EC 5.4.3.8), no gene assigned.
- 2 5-Amino-4-oxopentanoate → 2 Water + proton + Porphobilinogen in the cytosol. Porphobilinogen Synthase (EC 4.2.1.24), no gene assigned.
- Water + 4 Porphobilinogen → Hydroxymethylbilane + 4 Ammonium in the cytosol. Hydroxymethylbilane Synthase (EC 2.5.1.61, 4.3.1.8), no gene assigned.
- Hydroxymethylbilane → Water + Uroporphyrinogen III in the cytosol. Uroporphyrinogen-Iii Synthase (EC 4.2.1.75), no gene assigned.
- 4 proton + Uroporphyrinogen III → 4 Carbon dioxide + Coproporphyrinogen III in the cytosol. Uroporphyrinogen Decarboxylase (Uroporphyrinogen Iii) (EC 4.1.1.37), no gene assigned.
- Coproporphyrinogen III + 2 proton + O2 → 2 Carbon dioxide + 2 Water + Protoporphyrinogen IX in the cytosol. Coproporphyrinogen Oxidase (O2 Required) (EC 1.3.3.3), encoded by HMPREF9003_RS03000.